Cardiolipin Biosynthesis CL(20:4(5Z,8Z,11Z,14Z)/20:3(11Z,14Z,17Z)/16:0/18:1(9Z)) (SMP0333499)

Organism: Mus musculus
Category: Metabolite Pathway / Metabolic

Summary
Cardiolipin (CL) is an important component of the inner mitochondrial membrane where it constitutes about 20% of the total lipid composition. It is essential for the optimal function of numerous enzymes that are involved in mitochondrial energy metabolism (Wikipedia). Cardiolipin biosynthesis occurs mainly in the mitochondria, but there also exists an alternative synthesis route for CDP-diacylglycerol that takes place in the endoplasmic reticulum. This second route may supplement this pathway. All membrane-localized enzymes are coloured dark green in the image. First, dihydroxyacetone phosphate (or glycerone phosphate) from glycolysis is used by the cytosolic enzyme glycerol-3-phosphate dehydrogenase [NAD(+)] to synthesize sn-glycerol 3-phosphate. Second, the mitochondrial outer membrane enzyme glycerol-3-phosphate acyltransferase esterifies an acyl-group to the sn-1 position of sn-glycerol 3-phosphate to form 1-acyl-sn-glycerol 3-phosphate (lysophosphatidic acid or LPA). Third, the enzyme 1-acyl-sn-glycerol-3-phosphate acyltransferase converts LPA into phosphatidic acid (PA or 1,2-diacyl-sn-glycerol 3-phosphate) by esterifying an acyl-group to the sn-2 position of the glycerol backbone. PA is then transferred to the inner mitochondrial membrane to continue cardiolipin synthesis. Fourth, magnesium-dependent phosphatidate cytidylyltransferase catalyzes the conversion of PA into CDP-diacylglycerol. Fifth, CDP-diacylglycerol--glycerol-3-phosphate 3-phosphatidyltransferase synthesizes phosphatidylglycerophosphate (PGP). Sixth, phosphatidylglycerophosphatase and protein-tyrosine phosphatase dephosphorylates PGP to form phosphatidylglycerol (PG). Last, cardiolipin synthase catalyzes the synthesis of cardiolipin by transferring a phosphatidyl group from a second CDP-diacylglycerol to PG. It requires a divalent metal cation cofactor.

Reactions among these elements
1. Dihydroxyacetone phosphate + NADH => Glycerol 3-phosphate + NAD; catalyst: Glycerol-3-phosphate dehydrogenase [NAD(+)], cytoplasmic (Gpd1)
2. Arachidonyl-CoA + Glycerol 3-phosphate => Coenzyme A + LysoPA(20:4(5Z,8Z,11Z,14Z)/0:0); catalyst: Glycerol-3-phosphate acyltransferase (Gpam)

Proteins
Glycerol-3-phosphate dehydrogenase [NAD(+)], cytoplasmic (Gpd1, P13707); Glycerol-3-phosphate dehydrogenase [NAD(+)], cytoplasmic (Gpd1, Q5DTS5); 1-Acyl-sn-glycerol-3-phosphate acyltransferase epsilon (Agpat5, Q9D1E8); 1-acyl-sn-glycerol-3-phosphate acyltransferase epsilon (Agpat5, Q8CGN6); Phosphatidate cytidylyltransferase 2 (Cds2, Q99L43); Phosphatidate cytidylyltransferase 2 (Cds2, Q6NSU1); CDP-diacylglycerol--glycerol-3-phosphate 3-phosphatidyltransferase, mitochondrial (Pgs1, Q8BHF7); CDP-diacylglycerol--glycerol-3-phosphate 3-phosphatidyltransferase, mitochondrial (Pgs1, Q8R4R7); Phosphatidylglycerophosphatase and protein-tyrosine phosphatase 1 (Ptpmt1, Q66GT5); Phosphatidylglycerophosphatase and protein-tyrosine phosphatase 1 (Ptpmt1, Q9D622); Glycerol-3-phosphate acyltransferase; Cardiolipin synthase

Genes in the diagram
Gpam, Crls1

Metabolites
Arachidonyl-CoA; CDP-DG(16:0/18:1(9Z)); Coenzyme A; Cytidine monophosphate; Cytidine triphosphate; Dihydroxyacetone phosphate; Eicosatrienoyl-CoA; Glycerol 3-phosphate; Hydrogen Ion; LysoPA(20:4(5Z,8Z,11Z,14Z)/0:0); NAD; NADH; PG(16:0/16:0); Phosphate; Pyrophosphate; Water

References
PMID 3027100, PMID 3755721, PMID 3015943, PMID 1721057, PMID 16682971, PMID 16141072